Ubiquinone and other terpenoid-quinone biosynthesis in Cutibacterium acnes HL013PA2
Subsystem of AGORA2 Cutibacterium acnes HL013PA2, a genome-scale metabolic model of Cutibacterium acnes HL013PA2, version 2.01. It holds 20 reactions and 9 genes.

1. S-adenosylmethione:2-demthylmenaquinole methyltransferase (menaquinone 8) (AMMQLT8), EC 2.1.1.163
   2-Demethylmenaquinol 8 + S-Adenosyl-L-methionine => S-Adenosyl-L-homocysteine + H+ + Menaquinol 8  (cytosol)

2. S-adenosylmethione:2-demthylmenaquinone methyltransferase (menaquinone 8) (AMMQT8r)
   2-Demethylmenaquinone 8 + S-Adenosyl-L-methionine <=> S-Adenosyl-L-homocysteine + H+ + Menaquinone 8  (cytosol)
   Genes: 765070.3.588.peg

3. Chorismate pyruvate lyase (CHRPL), EC 4.1.3.40
   chorismate => 4-hydroxybenzoate + Pyruvate  (cytosol)

4. Hydroxybenzoate octaprenyltransferase (HBZOPT), EC 2.5.1.39
   4-hydroxybenzoate + all-trans-Octaprenyl diphosphate => 3-Octaprenyl-4-hydroxybenzoate + Diphosphate  (cytosol)

5. Octaprenyl-hydroxybenzoate decarboxylase (OPHBDC), EC 4.1.1.-
   3-Octaprenyl-4-hydroxybenzoate + H+ => 2-Octaprenylphenol + CO2  (cytosol)

6. 2-Octaprenylphenol hydroxylase (anaerobic) (OPHHX3)
   2-Octaprenylphenol + 2 ATP + 3 H2O + NAD+ => 2-Octaprenyl-6-hydroxyphenol + 2 ADP + 3 H+ + NADH + 2 phosphate  (cytosol)

7. 2-octaprenyl-6-hydroxyphenol methylase (OHPHM), EC 2.1.1.222, 2.1.1.64
   2-Octaprenyl-6-hydroxyphenol + S-Adenosyl-L-methionine => 2-Octaprenyl-6-methoxyphenol + S-Adenosyl-L-homocysteine + H+  (cytosol)

8. 2-octaprenyl-6-methoxyphenol hydroxylase (anaerobic) (OMPHHX3), EC 1.14.13.-
   2-Octaprenyl-6-methoxyphenol + 2 ATP + 3 H2O + NAD+ => 2-Octaprenyl-6-methoxy-1,4-benzoquinol + 2 ADP + 3 H+ + NADH + 2 phosphate  (cytosol)

9. 2-Octaprenyl-6-methoxy-benzoquinol methylase (OMBZLM), EC 2.1.1.201
   2-Octaprenyl-6-methoxy-1,4-benzoquinol + S-Adenosyl-L-methionine => 2-Octaprenyl-3-methyl-6-methoxy- 1,4-benzoquinol + S-Adenosyl-L-homocysteine + H+  (cytosol)

10. 2-Octaprenyl-3-methyl-6-methoxy-1,4-benzoquinol hydroxylase (anaerobic) (OMMBLHX3), EC 1.14.13.-
   2-Octaprenyl-3-methyl-6-methoxy- 1,4-benzoquinol + 2 ATP + 3 H2O + NAD+ => 2-Octaprenyl-3-methyl-5-hydroxy-6-methoxy-1,4-benzoquinol + 2 ADP + 3 H+ + NADH + 2 phosphate  (cytosol)

11. 3-Dimethylubiquinonol 3-methyltransferase (DMQMT), EC 2.1.1.64
   2-Octaprenyl-3-methyl-5-hydroxy-6-methoxy-1,4-benzoquinol + S-Adenosyl-L-methionine => S-Adenosyl-L-homocysteine + H+ + Ubiquinol-8  (cytosol)

12. isochorismate synthase (ICHORS), EC 5.4.99.6
   chorismate <=> Isochorismate  (cytosol)
   Genes: 765070.3.2233.peg

13. 2-succinyl-5-enolpyruvyl-6-hydroxy-3-cyclohexene-1-carboxylic-acid synthase (SEPHCHS), EC 2.2.1.9
   2-Oxoglutarate + H+ + Isochorismate => 2-Succinyl-5-enolpyruvyl-6-hydroxy-3-cyclohexene-1-carboxylate + CO2  (cytosol)
   Genes: 765070.3.2234.peg

14. 2-succinyl-6-hydroxy-2,4-cyclohexadiene-1-carboxylate synthase (SHCHCS3), EC 4.2.99.20
   2-Succinyl-5-enolpyruvyl-6-hydroxy-3-cyclohexene-1-carboxylate => 2-Succinyl-6-hydroxy-2,4-cyclohexadiene-1-carboxylate + Pyruvate  (cytosol)

15. O-succinylbenzoate-CoA synthase (SUCBZS), EC 4.2.1.-
   2-Succinyl-6-hydroxy-2,4-cyclohexadiene-1-carboxylate => H2O + o-Succinylbenzoate  (cytosol)
   Genes: 765070.3.2235.peg

16. o-succinylbenzoate-CoA ligase (SUCBZL), EC 6.2.1.26
   ATP + CoA + o-Succinylbenzoate => AMP + Diphosphate + O-Succinylbenzoyl-CoA  (cytosol)
   Genes: 765070.3.2231.peg

17. 1,4-dihydroxy-2-naphthoyl-CoA synthase (DHNAS)
   H+ + O-Succinylbenzoyl-CoA => 1,4-Dihydroxy-2-naphthoyl-CoA + H2O  (cytosol)
   Genes: HMPREF9568_RS00845

18. 1,4-dihydroxy-2-naphthoyl-CoA hydrolase (NCOAH)
   1,4-Dihydroxy-2-naphthoyl-CoA + H2O => CoA + 1,4-Dihydroxy-2-naphthoate + H+  (cytosol)
   Genes: 765070.3.2353.peg

19. 1,4-dihydroxy-2-naphthoate octaprenyltransferase (DHNAOT)
   1,4-Dihydroxy-2-naphthoate + all-trans-Octaprenyl diphosphate => 2-Demethylmenaquinone 8 + CO2 + H+ + Diphosphate  (cytosol)
   Genes: 765070.3.596.peg

20. naphthoate synthase (NPHS), EC 4.1.3.36
   O-Succinylbenzoyl-CoA => CoA + 1,4-Dihydroxy-2-naphthoate  (cytosol)
   Genes: 765070.3.2230.peg